A KEGG organism pathway
Organism: Archaeoglobus fulgidus DSM 4304 (Prokaryotes > Archaea > Methanobacteriota > Archaeoglobus)
Projected from a reference pathway through KEGG orthologs, so not all of it need apply to this organism.

Interactions and regulation (reference wiring, genes placed by orthology)
- Key: -> activation, -| inhibition, => induced expression, =| repressed expression, --- binding, -+- dissociation, ..> indirect effect, -/- lost interaction, ... state change.
- Orthophosphate is linked to the complex of AF_1359 [pstB] + AF_1358 [pstA] + AF_1357 [pstC] + AF_1356 [pstS] (relation type not given)
- Molybdate/Tungstate is linked to the complex of AF_0092 [wtpC] + AF_0093 [wtpB] + AF_0094 [wtpA] (relation type not given)
- Lipopolysaccharide is linked to the complex of AF_0041 [wzt] + AF_0042 [wzm]/AF_0289 [wzm] (relation type not given)
- Alkanesulfonate is linked to the complex of AF_0638 [ssuB] + AF_0639 [ssuC] + AF_0640 [ssuA] (relation type not given)
- Spermidine/Putrescine is linked to the complex of AF_1608 [potA] + AF_1607 [potB] + AF_1606 [potC] (relation type not given)
- Heme is linked to the complex of AF_0984 [ccmA] + AF_0983 [ccmB] + AF_1980 [ccmC] (relation type not given)
- Betaine/Choline/L-Proline is linked to the complex of AF_0981 [opuA] + AF_0979 [opuBD]/AF_0980 [opuBD] + AF_0982 [opuC] (relation type not given)
- L-Valine/L-Leucine/L-Isoleucine is linked to the complex of AF_0221 [livF] group (AF_0221 [livF], AF_0822 [livF], AF_0958 [livF], AF_1389 [livF]) + AF_0222 [livG] group (AF_0222 [livG], AF_0823 [livG], AF_0959 [livG], AF_1390 [livG]) + AF_0225 [livM] group (AF_0225 [livM], AF_0824 [livM], AF_0960 [livM], AF_1393 [livM]) + AF_0224 [livH] group (AF_0224 [livH], AF_0825 [livH], AF_0961 [livH], AF_1392 [livH]) + AF_0223 [livK] group (AF_0223 [livK], AF_0827 [livK], AF_0962 [livK], AF_1391 [livK]) (relation type not given)
- Adenosine/Inosine/Uridine is linked to the complex of AF_0890 [bmpA] + AF_0889 [nupC] + AF_0887 [nupA] + AF_0888 [nupB] (relation type not given)
- Cobalt ion is linked to the complex of AF_1842 [cbiQ]/AF_0730 [cbiQ] + AF_1843 [cbiM]/AF_0728 [cbiM] + AF_1841 [cbiO]/AF_0731 [cbiO] + AF_0729 [cbiN] (relation type not given)
- Nickel is linked to the complex of AF_1842 [cbiQ]/AF_0730 [cbiQ] + AF_1843 [cbiM]/AF_0728 [cbiM] + AF_1841 [cbiO]/AF_0731 [cbiO] (relation type not given)
- Biotin is linked to AF_1169 [bioY] (relation type not given)
- Biotin is linked to the complex of AF_1171 [ecfT] + AF_1170 [ecfA1] + AF_1169 [bioY] (relation type not given)

Genes
- AF_0094: conserved hypothetical protein [K15495]
- AF_0093: sulfate ABC transporter, permease protein (cysT) [K15496]
- AF_0092: sulfate ABC transporter, ATP-binding protein (cysA) [K15497; EC 7.3.2.5, 7.3.2.6]
- AF_0640: nitrate ABC transporter, ATP-binding protein, putative [K15553]
- AF_0639: nitrate ABC transporter, permease protein (nrtB-2) [K15554]
- AF_0638: nitrate ABC transporter, ATP-binding protein (nrtC-2) [K15555; EC 7.6.2.14]
- AF_1606: spermidine/putrescine ABC transporter, permease protein (potC) [K11070]
- AF_1607: spermidine/putrescine ABC transporter, permease protein (potB) [K11071]
- AF_1608: spermidine/putrescine ABC transporter, ATP-binding protein (potA) [K11072; EC 7.6.2.11]
- AF_0982: osmoprotection protein (proX) [K05845]
- AF_0979: osmoprotection protein (proW-1) [K05846]
- AF_0980: osmoprotection protein (proW-2) [K05846]
- AF_0981: osmoprotection protein (proV) [K05847; EC 7.6.2.9]
- AF_0890: predicted coding region AF_0890 [K07335]
- AF_0888: ribose ABC transporter, permease protein (rbsC-1) [K23535]
- AF_0889: ribose ABC transporter, permease protein (rbsC-2) [K23536]
- AF_0887: ribose ABC transporter, ATP-binding protein (rbsA-1) [K23537]
- AF_1356: phosphate ABC transporter, periplasmic phosphate-binding protein (phoX) [K02040]
- AF_1357: phosphate ABC transporter, permease protein (pstC) [K02037]
- AF_1358: phosphate ABC transporter, permease protein (pstA) [K02038]
- AF_1359: phosphate ABC transporter, ATP-binding protein (pstB) [K02036; EC 7.3.2.1]
- AF_0223: branched-chain amino acid ABC transporter, periplasmic binding protein (braC-1) [K01999]
- AF_0827: branched-chain amino acid ABC transporter, periplasmic binding protein (braC-2) [K01999]
- AF_0962: branched-chain amino acid ABC transporter, periplasmic binding protein (braC-3) [K01999]
- AF_1391: branched-chain amino acid ABC transporter, periplasmic binding protein (braC-4) [K01999]
- AF_0224: branched-chain amino acid ABC transporter, permease protein (braD-1) [K01997]
- AF_0825: branched-chain amino acid ABC transporter, permease protein (braD-2) [K01997]
- AF_0961: branched-chain amino acid ABC transporter, permease protein (braD-3) [K01997]
- AF_1392: branched-chain amino acid ABC transporter, permease protein (braD-4) [K01997]
- AF_0225: branched-chain amino acid ABC transporter, permease protein (braE-1) [K01998]
- AF_0824: branched-chain amino acid ABC transporter, permease protein (braE-2) [K01998]
- AF_0960: branched-chain amino acid ABC transporter, permease protein (braE-3) [K01998]
- AF_1393: branched-chain amino acid ABC transporter, permease protein (braE-4) [K01998]
- AF_0222: branched-chain amino acid ABC transporter, ATP-binding protein (braF-1) [K01995]
- AF_0823: branched-chain amino acid ABC transporter, ATP-binding protein (braG-2) [K01995]
- AF_0959: branched-chain amino acid ABC transporter, ATP-binding protein (braF-3) {Methanococcus jannasch [K01995]
- AF_1390: branched-chain amino acid ABC transporter, ATP-binding protein (braF-4) {Methanococcus jannasch [K01995]
- AF_0221: branched-chain amino acid ABC transporter, ATP-binding protein (braG-1) [K01996]
- AF_0822: branched-chain amino acid ABC transporter, ATP-binding protein (braF-2) [K01996]
- AF_0958: branched-chain amino acid ABC transporter, ATP-binding protein (braG-3) [K01996]
- AF_1389: branched-chain amino acid ABC transporter, ATP-binding protein (braG-4) {Methanococcus jannasch [K01996]
- AF_0729: cobalt transport protein (cbiN) [K02009]
- AF_1843: cobalamin biosynthesis protein (cbiM-2) [K02007]
- AF_0728: cobalamin biosynthesis protein (cbiM-1) [K02007]
- AF_1842: cobalt transport protein (cbiQ-2) [K02008]
- AF_0730: cobalt transport protein (cbiQ-1) [K02008]
- AF_1841: cobalt transport ATP-binding protein (cbiO-2) [K02006]
- AF_0731: cobalt transport ATP-binding protein (cbiO-1) [K02006]
- AF_1169: conserved hypothetical protein [K03523]
- AF_1171: predicted coding region AF_1171 [K16785]
- AF_1170: ribose ABC transporter, ATP-binding protein (rbsA-2) [K16786; EC 7.-.-.-]
- AF_0042: polysaccharide ABC transporter, permease protein (rfbA-1) [K09690]
- AF_0289: polysaccharide ABC transporter, permease protein (rfbA-2) [K09690]
- AF_0041: polysaccharide ABC transporter, ATP-binding protein (rfbB-1) [K09691; EC 7.5.2.14]
- AF_1980: heme exporter protein C (helC) [K02195]
- AF_0983: predicted coding region AF_0983 [K02194]
- AF_0984: ABC transporter, ATP-binding protein [K02193; EC 7.6.2.5]

Name of this pathway: ABC transporters - Archaeoglobus fulgidus DSM 4304
KEGG pathway afu02010
Class: Environmental Information Processing > Membrane transport

The ATP-binding cassette (ABC) transporters form one of the largest known protein families, and are widespread in bacteria, archaea, and eukaryotes. They couple ATP hydrolysis to active transport of a wide variety of substrates such as ions, sugars, lipids, sterols, peptides, proteins, and drugs. The structure of a prokaryotic ABC transporter usually consists of three components; typically two integral membrane proteins each having six transmembrane segments, two peripheral proteins that bind and hydrolyze ATP, and a periplasmic (or lipoprotein) substrate-binding protein. Many of the genes for the three components form operons as in fact observed in many bacterial and archaeal genomes. On the other hand, in a typical eukaryotic ABC transporter, the membrane spanning protein and the ATP-binding protein are fused, forming a multi-domain protein with the membrane-spanning domain (MSD) and the nucleotide-binding domain (NBD).
